1376.123 (emmamglass/ProbioticsAndWomensHealth): Fatty Acid Degradation
Organism: Aerococcus urinae
5 reactions and 8 genes.
The model file names no subsystems; reactions are grouped by the subsystem or pathway that their identifiers have in BiGG, VMH, KEGG or MetaCyc, so a group may be only a fragment of its pathway.
The model names genes by KEGG entries, such as aun:AWM73_00170. These are probably homologs, not this organism's own genes.

- 1-Alcohol + NAD <-> RCHO + NADH + H+ in the cytosol. primary_alcohol:NAD+ oxidoreductase (EC 1.1.1.1, 1.1.1.71), encoded by aun:AWM73_00170.
- H2O + NAD + RCHO <-> Fatty acid + NADH + 2 H+ in the cytosol. Aldehyde:NAD+ oxidoreductase (EC 1.2.1.3, 1.2.1.5), encoded by aun:AWM73_04225 or aun:AWM73_00945.
- FAD + Glutaryl-CoA + H+ <-> Crotonyl-CoA + FADH2 + CO2 in the cytosol. Glutaryl-CoA:(acceptor) 2,3-oxidoreductase (decarboxylating) (EC 1.3.99.7), encoded by aun:AWM73_08765.
- H2O + Crotonyl-CoA <-> (S)-3-Hydroxybutyryl-CoA in the cytosol. Probable Enoyl-Coa Hydratase/Isomerase (EC 4.2.1.-, 4.2.1.17, 4.2.1.55), encoded by aun:AWM73_04080 or dex:HWD60_13890 or aun:AWM73_02310.
- 2 Acetyl-CoA <-> CoA + Acetoacetyl-CoA in the cytosol. Acetyl-Coa C-Acyltransferase, Putative / 3-Ketoacyl-Coa Thiolase, Putative (EC 2.3.1.9), encoded by aun:AWM73_04105.